TCA cycle IV (2-oxoglutarate decarboxylase) in Thalassiosira pseudonana
Subsystem of 16bestgem Thalassiosira pseudonana, a genome-scale metabolic model of Thalassiosira pseudonana. It holds 6 reactions and 19 genes.

reaction | equation | compartment | EC | gene rule | PMID
fumarate hydratase | (S)-malate ⇌ fumarate + H2O | cytosol | - | (THAPSDRAFT_22464) or (THAPSDRAFT_31993) or (THAPSDRAFT_14942) or (THAPSDRAFT_24123) | -
succinate dehydrogenase flavoprotein subunit | an electron-transfer quinone + succinate ⇌ an electron-transfer quinol + fumarate | cytosol | - | (THAPSDRAFT_270145) or (THAPSDRAFT_42475) or (THAPSDRAFT_9849) or (THAPSDRAFT_32945) or (THAPSDRAFT_269017) | -
IDH (ambiguous) | D-threo-isocitrate + NADP+ ⇌ 2-oxoglutarate + CO2 + NADPH | cytosol | - | (THAPSDRAFT_21640) or (THAPSDRAFT_1456) | -
cytosolic malate dehydrogenase | (S)-malate + NAD+ ⇌ oxaloacetate + NADH + H+ | cytosol | - | (THAPS_41425) or (THAPS_6835) or (THAPSDRAFT_19541) or (THAPSDRAFT_20726) or (THAPSDRAFT_25953) | -
precursor of synthase | acetyl-CoA + H2O + oxaloacetate → citrate + CoA + H+ | cytosol | - | (THAPSDRAFT_22362) or (THAPSDRAFT_11411) | -
Succinate-semialdehyde:NADP+ oxidoreductase | succinate semialdehyde + NADP+ + H2O → succinate + NADPH + 2 H+ | cytosol | - | THAPSDRAFT_268262 | -